# Biosynthesis of various plant secondary metabolites - Streptomyces sp. 11-1-2
KEGG pathway strq00999
Organism: Streptomyces sp. 11-1-2 (Prokaryotes > Bacteria > Actinomycetota > Streptomyces)
Projected from a reference pathway through KEGG orthologs, so not all of it need apply to this organism.
Only part of this genome's gene assignments is listed here.
Class: Metabolism > Biosynthesis of other secondary metabolites

Reactions
* cis-beta-D-Glucosyl-2-hydroxycinnamate => cis-2-Hydroxycinnamate. cis-beta-D-Glucosyl-2-hydroxycinnamate + H2O <=> cis-2-Hydroxycinnamate + D-Glucose (R04998, EC 3.2.1.21). Catalysed by beta-glucosidase: CGL27_00155; beta-glucosidase: CGL27_18810.
